Microbial metabolism in diverse environments - Drepanopeziza brunnea (part 1 of 2)
KEGG pathway mbe01120
Organism: Drepanopeziza brunnea (Eukaryotes > Fungi > Ascomycetes > Leotiomycetes)
Projected from a reference pathway through KEGG orthologs, so not all of it need apply to this organism.
Class: Pathway map

Pentose phosphate pathway (Pentose phosphate cycle) (module M00004, complete in this genome)
(1) beta-D-Glucose 6-phosphate <=> D-Glucono-1,5-lactone 6-phosphate. beta-D-Glucose 6-phosphate + NADP+ <=> D-Glucono-1,5-lactone 6-phosphate + NADPH + H+ (R02736, EC 1.1.1.363, 1.1.1.49). Catalysed by glucose-6-phosphate 1-dehydrogenase: MBM_02563. Alternatively: beta-D-Glucose 6-phosphate + NAD+ <=> D-Glucono-1,5-lactone 6-phosphate + NADH + H+ (R10907, EC 1.1.1.363). Catalysed by glucose-6-phosphate 1-dehydrogenase: MBM_02563.
(2) D-Glucono-1,5-lactone 6-phosphate <=> 6-Phospho-D-gluconate. D-Glucono-1,5-lactone 6-phosphate + H2O <=> 6-Phospho-D-gluconate (R02035, EC 3.1.1.31). Catalysed by 6-phosphogluconolactonase: MBM_05273.
(3) 6-Phospho-D-gluconate <=> D-Ribulose 5-phosphate. 6-Phospho-D-gluconate + NADP+ <=> D-Ribulose 5-phosphate + CO2 + NADPH + H+ (R01528, EC 1.1.1.44). Catalysed by 6-phosphogluconate dehydrogenase: MBM_01379. Alternatively: 6-Phospho-D-gluconate + NAD+ <=> D-Ribulose 5-phosphate + CO2 + NADH + H+ (R10221, EC 1.1.1.343). Catalysed by 6-phosphogluconate dehydrogenase: MBM_01379.
(4) D-Ribulose 5-phosphate <=> D-Xylulose 5-phosphate (R01529, EC 5.1.3.1). Catalysed by ribulose-phosphate 3-epimerase: MBM_02232.
(5) From the product of step 3: D-Ribulose 5-phosphate <=> D-Ribose 5-phosphate. D-Ribose 5-phosphate <=> D-Ribulose 5-phosphate (R01056, EC 5.3.1.6). Catalysed by ribose 5-phosphate isomerase A: MBM_00789; ribose 5-phosphate isomerase B: MBM_02867.
(6) D-Ribose 5-phosphate + D-Xylulose 5-phosphate <=> Sedoheptulose 7-phosphate + D-Glyceraldehyde 3-phosphate. Sedoheptulose 7-phosphate + D-Glyceraldehyde 3-phosphate <=> D-Ribose 5-phosphate + D-Xylulose 5-phosphate (R01641, EC 2.2.1.1). Catalysed by transketolase: MBM_04702.
(7) Sedoheptulose 7-phosphate + D-Glyceraldehyde 3-phosphate <=> D-Erythrose 4-phosphate + D-Fructose 6-phosphate (R08575, EC 2.2.1.2). Catalysed by transaldolase: MBM_09374.
(8) D-Erythrose 4-phosphate + D-Xylulose 5-phosphate <=> D-Fructose 6-phosphate + D-Glyceraldehyde 3-phosphate. D-Fructose 6-phosphate + D-Glyceraldehyde 3-phosphate <=> D-Erythrose 4-phosphate + D-Xylulose 5-phosphate (R01067, EC 2.2.1.1). Catalysed by transketolase: MBM_04702.
(9) D-Fructose 6-phosphate <=> alpha-D-Glucose 6-phosphate. alpha-D-Glucose 6-phosphate <=> D-Fructose 6-phosphate (R13199, EC 5.3.1.9). Catalysed by glucose-6-phosphate isomerase: MBM_06637.
(10) alpha-D-Glucose 6-phosphate <=> beta-D-Glucose 6-phosphate (R02739, EC 5.1.3.15, 5.3.1.9). Catalysed by glucose-6-phosphate 1-epimerase: MBM_05272; glucose-6-phosphate isomerase: MBM_06637.

Reductive pentose phosphate cycle (Calvin cycle) (module M00165, partly present)
(1) CO2 + D-Ribulose 1,5-bisphosphate <=> 3-Phospho-D-glycerate. Reaction R00024. No gene is listed for this step.
(2) 3-Phospho-D-glycerate <=> 3-Phospho-D-glyceroyl phosphate. ATP + 3-Phospho-D-glycerate <=> ADP + 3-Phospho-D-glyceroyl phosphate (R01512, EC 2.7.2.3). Catalysed by phosphoglycerate kinase: MBM_05817.
(3) 3-Phospho-D-glyceroyl phosphate <=> D-Glyceraldehyde 3-phosphate. D-Glyceraldehyde 3-phosphate + Orthophosphate + NAD+ <=> 3-Phospho-D-glyceroyl phosphate + NADH + H+ (R01061, EC 1.2.1.12). Catalysed by glyceraldehyde 3-phosphate dehydrogenase (phosphorylating): MBM_05497.
(4) D-Glyceraldehyde 3-phosphate <=> Glycerone phosphate (R01015, EC 5.3.1.1). Catalysed by triosephosphate isomerase (TIM): MBM_02847.
(5) D-Glyceraldehyde 3-phosphate + Glycerone phosphate <=> D-Fructose 1,6-bisphosphate. D-Fructose 1,6-bisphosphate <=> Glycerone phosphate + D-Glyceraldehyde 3-phosphate (R01068, EC 4.1.2.13). Catalysed by fructose-bisphosphate aldolase, class II: MBM_01026, MBM_02656, MBM_05773, MBM_06188.
(6) D-Fructose 1,6-bisphosphate <=> D-Fructose 6-phosphate. D-Fructose 1,6-bisphosphate + H2O <=> D-Fructose 6-phosphate + Orthophosphate (R00762, EC 3.1.3.11). Catalysed by fructose-1,6-bisphosphatase I: MBM_01098.
(7) D-Fructose 6-phosphate + D-Glyceraldehyde 3-phosphate <=> D-Erythrose 4-phosphate + D-Xylulose 5-phosphate. Reaction R01067 (MBM_04702), as in step 8 of module M00004.
(8) D-Erythrose 4-phosphate + Glycerone phosphate <=> Sedoheptulose 1,7-bisphosphate. Sedoheptulose 1,7-bisphosphate <=> Glycerone phosphate + D-Erythrose 4-phosphate (R01829, EC 4.1.2.13). Catalysed by fructose-bisphosphate aldolase, class II: MBM_01026, MBM_02656, MBM_05773, MBM_06188.
(9) From the product of step 7: D-Erythrose 4-phosphate + D-Fructose 6-phosphate <=> Sedoheptulose 7-phosphate + D-Glyceraldehyde 3-phosphate. Reaction R08575 (MBM_09374), as in step 7 of module M00004.
(10) From the product of step 8: Sedoheptulose 1,7-bisphosphate <=> Sedoheptulose 7-phosphate. Reaction R01845. No gene is listed for this step.
(11) Sedoheptulose 7-phosphate + D-Glyceraldehyde 3-phosphate <=> D-Ribose 5-phosphate + D-Xylulose 5-phosphate. Reaction R01641 (MBM_04702), as in step 6 of module M00004.
(12) D-Ribose 5-phosphate <=> D-Ribulose 5-phosphate. Reaction R01056 (MBM_00789, MBM_02867), as in step 5 of module M00004.
(13) From the product of step 11: D-Xylulose 5-phosphate <=> D-Ribulose 5-phosphate. Reaction R01529 (MBM_02232), as in step 4 of module M00004.
(14) D-Ribulose 5-phosphate <=> D-Ribulose 1,5-bisphosphate. Reaction R01523. No gene is listed for this step.

Assimilatory sulfate reduction, sulfate => H2S (module M00176, partly present)
(1) Sulfate <=> Adenylyl sulfate. ATP + Sulfate <=> Diphosphate + Adenylyl sulfate (R00529, EC 2.7.7.4). Catalysed by sulfate adenylyltransferase: MBM_00586; 3'-phosphoadenosine 5'-phosphosulfate synthase: MBM_08610.
(2) Adenylyl sulfate <=> 3'-Phosphoadenylyl sulfate. ATP + Adenylyl sulfate <=> ADP + 3'-Phosphoadenylyl sulfate (R00509, EC 2.7.1.25). Catalysed by 3'-phosphoadenosine 5'-phosphosulfate synthase: MBM_08610.
(3) 3'-Phosphoadenylyl sulfate <=> Sulfite. Thioredoxin + 3'-Phosphoadenylyl sulfate <=> Thioredoxin disulfide + Sulfite + Adenosine 3',5'-bisphosphate (R02021, EC 1.8.4.8). Catalysed by phosphoadenosine phosphosulfate reductase: MBM_05299.
(4) Sulfite <=> Hydrogen sulfide. Hydrogen sulfide + 3 NADP+ + 3 H2O <=> Sulfite + 3 NADPH + 3 H+ (R00858, EC 1.8.1.2). Catalysed by sulfite reductase (NADPH) flavoprotein alpha-component: MBM_06414; sulfite reductase (NADPH) hemoprotein beta-component: MBM_00741.

Galacturonate degradation, fungi, galacturonate => glycerol (module M00630, partly present)
(1) D-Galacturonate <=> L-Galactonate. L-Galactonate + NADP+ <=> D-Galacturonate + NADPH + H+ (R07676, EC 1.1.1.365, 1.1.1.-). Catalysed by D-galacturonate reductase: MBM_03795; D-galacturonate reductase: MBM_07852. Alternatively: L-Galactonate + NAD+ <=> D-Galacturonate + NADH + H+ (R10565, EC 1.1.1.-). Catalysed by D-galacturonate reductase: MBM_03795.
(2) L-Galactonate <=> 2-Dehydro-3-deoxy-L-galactonate. L-Galactonate <=> 2-Dehydro-3-deoxy-L-galactonate + H2O (R10532, EC 4.2.1.146). Catalysed by L-galactonate dehydratase: MBM_09691.
(3) 2-Dehydro-3-deoxy-L-galactonate <=> L-Glyceraldehyde. 2-Dehydro-3-deoxy-L-galactonate <=> Pyruvate + L-Glyceraldehyde (R10550, EC 4.1.2.54). Catalysed by L-threo-3-deoxy-hexylosonate aldolase: MBM_04252.
(4) L-Glyceraldehyde <=> Glycerol. Reaction R10563. No gene is listed for this step.

C4-dicarboxylic acid cycle, phosphoenolpyruvate carboxykinase type (module M00170, partly present)
(1) Phosphoenolpyruvate <=> Oxaloacetate. Reaction R00345. No gene is listed for this step.
(2) Oxaloacetate <=> L-Aspartate. L-Aspartate + 2-Oxoglutarate <=> Oxaloacetate + L-Glutamate (R00355, EC 2.6.1.1). Catalysed by aspartate aminotransferase, cytoplasmic: MBM_00726; aspartate aminotransferase, mitochondrial: MBM_08997.
(3) L-Aspartate <=> Oxaloacetate. Reaction R00355 (MBM_00726, MBM_08997), as in step 2 of module M00170.
(4) Oxaloacetate <=> Phosphoenolpyruvate. ATP + Oxaloacetate <=> ADP + Phosphoenolpyruvate + CO2 (R00341, EC 4.1.1.49). Catalysed by phosphoenolpyruvate carboxykinase (ATP): MBM_06441.

Assimilatory nitrate reduction, nitrate => ammonia (module M00531, partly present)
(1) Nitrate <=> Nitrite. Nitrite + NAD+ + H2O <=> Nitrate + NADH + H+ (R00794, EC 1.7.1.1, 1.7.1.2). Catalysed by nitrate reductase (NAD(P)H): MBM_01744. Alternatively: Nitrite + NADP+ + H2O <=> Nitrate + NADPH + H+ (R00796, EC 1.7.1.2, 1.7.1.3). Catalysed by nitrate reductase (NAD(P)H): MBM_01744.
(2) Nitrite <=> Ammonia. Reaction R00790 or R00787 or R00789. No gene is listed for this step.

Further reactions
* Acetyl-CoA <=> Malonyl-CoA. ATP + Acetyl-CoA + HCO3- <=> ADP + Orthophosphate + Malonyl-CoA (R00742, EC 6.4.1.2). Catalysed by acetyl-CoA carboxylase / biotin carboxylase 1: MBM_00267.
* 3-Hydroxypropionyl-CoA <=> Propenoyl-CoA. 3-Hydroxypropionyl-CoA <=> Propenoyl-CoA + H2O (R03045, EC 4.2.1.17). Catalysed by enoyl-CoA hydratase: MBM_08197.
* Succinate <=> Fumarate. Quinone + Succinate <=> Hydroquinone + Fumarate (R02164, EC 1.3.5.1). Catalysed by succinate dehydrogenase (ubiquinone) flavoprotein subunit: MBM_01461; succinate dehydrogenase (ubiquinone) iron-sulfur subunit: MBM_04777; succinate dehydrogenase (ubiquinone) cytochrome b560 subunit: MBM_08479; succinate dehydrogenase (ubiquinone) membrane anchor subunit: MBM_03493.
* Fumarate <=> (S)-Malate. (S)-Malate <=> Fumarate + H2O (R01082, EC 4.2.1.2). Catalysed by fumarate hydratase, class II: MBM_07329.
* Crotonoyl-CoA <=> (S)-3-Hydroxybutanoyl-CoA. (S)-3-Hydroxybutanoyl-CoA <=> Crotonoyl-CoA + H2O (R03026, EC 4.2.1.17). Catalysed by enoyl-CoA hydratase: MBM_08197.
* Acetoacetyl-CoA <=> Acetyl-CoA. 2 Acetyl-CoA <=> CoA + Acetoacetyl-CoA (R00238, EC 2.3.1.9). Catalysed by acetyl-CoA C-acetyltransferase: MBM_01634, MBM_03426.
* Pyruvate <=> Oxaloacetate. ATP + Pyruvate + HCO3- <=> ADP + Orthophosphate + Oxaloacetate (R00344, EC 6.4.1.1). Catalysed by pyruvate carboxylase: MBM_02540.
* Oxaloacetate <=> (S)-Malate. (S)-Malate + NAD+ <=> Oxaloacetate + NADH + H+ (R00342, EC 1.1.1.37). Catalysed by malate dehydrogenase: MBM_01251, MBM_08185.
* 2-Oxoglutarate <=> Isocitrate. Isocitrate + NADP+ <=> 2-Oxoglutarate + CO2 + NADPH + H+ (R00267, EC 1.1.1.42). Catalysed by isocitrate dehydrogenase: MBM_07906.
* Isocitrate <=> cis-Aconitate. Isocitrate <=> cis-Aconitate + H2O (R01900, EC 4.2.1.3). Catalysed by aconitate hydratase: MBM_07430.
* cis-Aconitate <=> Citrate. Citrate <=> cis-Aconitate + H2O (R01325, EC 4.2.1.3). Catalysed by aconitate hydratase: MBM_07430.
* Citrate <=> Acetyl-CoA. ATP + Citrate + CoA <=> ADP + Orthophosphate + Acetyl-CoA + Oxaloacetate (R00352, EC 2.3.3.8). Catalysed by ATP citrate (pro-S)-lyase: MBM_07398, MBM_07399.
* 2-Oxoglutarate + Acetyl-CoA <=> (R)-2-Hydroxybutane-1,2,4-tricarboxylate. Acetyl-CoA + H2O + 2-Oxoglutarate <=> (R)-2-Hydroxybutane-1,2,4-tricarboxylate + CoA (R00271, EC 2.3.3.14). Catalysed by homocitrate synthase: MBM_09052.
* (R)-2-Hydroxybutane-1,2,4-tricarboxylate <=> (Z)-But-1-ene-1,2,4-tricarboxylate. (R)-2-Hydroxybutane-1,2,4-tricarboxylate <=> (Z)-But-1-ene-1,2,4-tricarboxylate + H2O (R03444, EC 4.2.1.-). Catalysed by homoaconitase: MBM_04948.
* (Z)-But-1-ene-1,2,4-tricarboxylate <=> Homoisocitrate. Homoisocitrate <=> (Z)-But-1-ene-1,2,4-tricarboxylate + H2O (R04371, EC 4.2.1.36). Catalysed by homoaconitate hydratase: MBM_05638.
* Homoisocitrate <=> 2-Oxoadipate. Homoisocitrate + NAD+ <=> 2-Oxoadipate + CO2 + NADH + H+ (R01934, EC 1.1.1.87). Catalysed by homoisocitrate dehydrogenase: MBM_09266.
* Oxaloacetate + Acetyl-CoA <=> Citrate. Citrate + CoA <=> Acetyl-CoA + H2O + Oxaloacetate (R00351, EC 2.3.3.1, 2.3.3.5). Catalysed by citrate synthase: MBM_05564, MBM_07270.
* Isocitrate <=> Oxalosuccinate. Isocitrate + NADP+ <=> Oxalosuccinate + NADPH + H+ (R01899, EC 1.1.1.42). Catalysed by isocitrate dehydrogenase: MBM_07906.
* Oxalosuccinate <=> 2-Oxoglutarate. Oxalosuccinate <=> 2-Oxoglutarate + CO2 (R00268, EC 1.1.1.42). Catalysed by isocitrate dehydrogenase: MBM_07906.
* 2-Oxoglutarate <=> L-Glutamate. L-Glutamate + NADP+ + H2O <=> 2-Oxoglutarate + Ammonia + NADPH + H+ (R00248, EC 1.4.1.4). Catalysed by glutamate dehydrogenase (NADP+): MBM_09487.
* 5-Oxopentanoate <=> Glutarate. 5-Oxopentanoate + NAD+ + H2O <=> Glutarate + NADH + H+ (R02401, EC 1.2.1.20). Catalysed by succinate-semialdehyde dehydrogenase / glutarate-semialdehyde dehydrogenase: MBM_09473.
* Glutaryl-CoA <=> Crotonoyl-CoA. Glutaryl-CoA + Electron-transferring flavoprotein <=> Crotonoyl-CoA + Reduced electron-transferring flavoprotein + CO2 (R02488, EC 1.3.8.6). Catalysed by glutaryl-CoA dehydrogenase: MBM_02976.
* Glycine <=> L-Serine. 5,10-Methylenetetrahydrofolate + Glycine + H2O <=> Tetrahydrofolate + L-Serine (R00945, EC 2.1.2.1). Catalysed by glycine hydroxymethyltransferase: MBM_06806, MBM_08091.
* L-Serine <=> Hydroxypyruvate. L-Serine + Glyoxylate <=> Hydroxypyruvate + Glycine (R00588, EC 2.6.1.45). Catalysed by alanine-glyoxylate transaminase / serine-glyoxylate transaminase / serine-pyruvate transaminase: MBM_00466.
* Hydroxypyruvate <=> D-Glycerate. D-Glycerate + NAD+ <=> Hydroxypyruvate + NADH + H+ (R01388, EC 1.1.1.26). Catalysed by glyoxylate reductase: MBM_04970, MBM_05783.
* 2-Phospho-D-glycerate <=> Phosphoenolpyruvate. 2-Phospho-D-glycerate <=> Phosphoenolpyruvate + H2O (R00658, EC 4.2.1.11). Catalysed by enolase 1/2/3: MBM_06236.
* 5-Carboxy-2-pentenoyl-CoA <=> (3S)-3-Hydroxyadipyl-CoA. 5-Carboxy-2-pentenoyl-CoA + H2O <=> (3S)-3-Hydroxyadipyl-CoA (R06942, EC 4.2.1.17). Catalysed by enoyl-CoA hydratase: MBM_08197.
* (3S)-3-Hydroxyadipyl-CoA <=> 3-Oxoadipyl-CoA. (3S)-3-Hydroxyadipyl-CoA + NAD+ <=> 3-Oxoadipyl-CoA + NADH + H+ (R06941, EC 1.1.1.157). Catalysed by 3-hydroxybutyryl-CoA dehydrogenase: MBM_08283.
* Pyruvate <=> L-Alanine. L-Alanine + 2-Oxoglutarate <=> Pyruvate + L-Glutamate (R00258, EC 2.6.1.2). Catalysed by alanine transaminase: MBM_05177.
* Acetate <=> Acetyl phosphate. ATP + Acetate <=> ADP + Acetyl phosphate (R00315, EC 2.7.2.1). Catalysed by acetate kinase: MBM_05849.
* Acetate <=> Acetyl-CoA. ATP + Acetate + CoA <=> AMP + Diphosphate + Acetyl-CoA (R00235, EC 6.2.1.1). Catalysed by acetyl-CoA synthetase: MBM_09024.
* (2R)-3-Sulfolactate <=> 3-Sulfopyruvate. (2R)-3-Sulfolactate + NAD+ <=> 3-Sulfopyruvate + NADH + H+ (R07136, EC 1.1.1.37). Catalysed by malate dehydrogenase: MBM_01251, MBM_08185.
* D-Galactonate <=> 2-Dehydro-3-deoxy-D-galactonate. D-Galactonate <=> 2-Dehydro-3-deoxy-D-galactonate + H2O (R03033, EC 4.2.1.6). Catalysed by galactonate dehydratase: MBM_02236.
* L-Aspartate <=> 4-Phospho-L-aspartate. ATP + L-Aspartate <=> ADP + 4-Phospho-L-aspartate (R00480, EC 2.7.2.4). Catalysed by aspartate kinase: MBM_03128.
* 4-Phospho-L-aspartate <=> L-Aspartate 4-semialdehyde. L-Aspartate 4-semialdehyde + Orthophosphate + NADP+ <=> 4-Phospho-L-aspartate + NADPH + H+ (R02291, EC 1.2.1.11). Catalysed by aspartate-semialdehyde dehydrogenase: MBM_04253.
* 3-Oxopropanoate <=> Acetyl-CoA. 3-Oxopropanoate + CoA + NAD+ <=> Acetyl-CoA + CO2 + NADH + H+ (R00705, EC 1.2.1.18, 1.2.1.27). Catalysed by malonate-semialdehyde dehydrogenase (acetylating) / methylmalonate-semialdehyde dehydrogenase: MBM_02522.
* 3-Oxopropanoate <=> Acetyl-CoA. 3-Oxopropanoate + CoA + NADP+ <=> Acetyl-CoA + CO2 + NADPH + H+ (R00706, EC 1.2.1.18). Catalysed by malonate-semialdehyde dehydrogenase (acetylating) / methylmalonate-semialdehyde dehydrogenase: MBM_02522.
* Glycerone <=> Glycerone phosphate. ATP + Glycerone <=> ADP + Glycerone phosphate (R01011, EC 2.7.1.29). Catalysed by triose/dihydroxyacetone kinase / FAD-AMP lyase (cyclizing): MBM_02793, MBM_07509.
* D-Fructose 6-phosphate <=> D-Fructose 1,6-bisphosphate. ATP + D-Fructose 6-phosphate <=> ADP + D-Fructose 1,6-bisphosphate (R00756, EC 2.7.1.11). Catalysed by 6-phosphofructokinase 1: MBM_07527.
* (S)-Malate <=> Pyruvate + CO2. (S)-Malate + NADP+ <=> Pyruvate + CO2 + NADPH + H+ (R00216, EC 1.1.1.40). Catalysed by malate dehydrogenase (oxaloacetate-decarboxylating)(NADP+): MBM_07097.
* Catechol <=> cis,cis-Muconate. Catechol + Oxygen <=> cis,cis-Muconate (R00817, EC 1.13.11.1). Catalysed by catechol 1,2-dioxygenase: MBM_02925, MBM_05397.
* 2-Methylcitrate <=> (Z)-But-2-ene-1,2,3-tricarboxylate. 2-Methylcitrate <=> (Z)-But-2-ene-1,2,3-tricarboxylate + H2O (R04424, EC 4.2.1.79). Catalysed by 2-methylcitrate dehydratase: MBM_05310.
* Acetaldehyde <=> Acetate. Acetaldehyde + NAD+ + H2O <=> Acetate + NADH + H+ (R00710, EC 1.2.1.3). Catalysed by aldehyde dehydrogenase (NAD+): MBM_03637, MBM_05218.
* Ethylene oxide <=> Ethylene glycol. Ethylene oxide + H2O <=> Ethylene glycol (R05842, EC 3.3.2.10). Catalysed by soluble epoxide hydrolase / lipid-phosphate phosphatase: MBM_01675, MBM_08747.
* Glycolate <=> Glyoxylate. Glycolate + NAD+ <=> Glyoxylate + NADH + H+ (R00717, EC 1.1.1.26). Catalysed by glyoxylate reductase: MBM_04970, MBM_05783.
* 3-Hydroxypropanoate <=> 3-Oxopropanoate. 3-Hydroxypropanoate + NAD+ <=> 3-Oxopropanoate + NADH + H+ (R01608, EC 1.1.1.59). Catalysed by 3-hydroxyisobutyrate/3-hydroxypropionate dehydrogenase: MBM_02485, MBM_02490, MBM_03263.
* Succinate <=> Succinyl-CoA. ITP + Succinate + CoA <=> IDP + Orthophosphate + Succinyl-CoA (R00727, EC 6.2.1.4). Catalysed by succinyl-CoA synthetase alpha subunit: MBM_00957, MBM_08595; succinyl-CoA synthetase beta subunit: MBM_04342.
* Fumarate + Acetoacetate <=> 4-Fumarylacetoacetate. Acetoacetate + Fumarate <=> 4-Fumarylacetoacetate + H2O (R01364, EC 3.7.1.2). Catalysed by fumarylacetoacetase: MBM_06100.
* (S)-Malate <=> Glyoxylate. (S)-Malate + CoA <=> Acetyl-CoA + H2O + Glyoxylate (R00472, EC 2.3.3.9). Catalysed by malate synthase: MBM_07331.
* Pyruvate <=> Phosphoenolpyruvate. ATP + Pyruvate <=> ADP + Phosphoenolpyruvate (R00200, EC 2.7.1.40). Catalysed by pyruvate kinase: MBM_08731.
* Pyruvate <=> Acetyl-CoA. Pyruvate + CoA + NAD+ <=> Acetyl-CoA + CO2 + NADH + H+ (R00209, EC 1.2.1.104). Catalysed by pyruvate dehydrogenase E1 component subunit alpha: MBM_09918; pyruvate dehydrogenase E1 component subunit beta: MBM_07536; dihydrolipoyl dehydrogenase: MBM_06865; pyruvate dehydrogenase E2 component (dihydrolipoyllysine-residue acetyltransferase): MBM_00708.
* Pyruvate + Succinate semialdehyde <=> 2,4-Dihydroxyhept-2-enedioate. Succinate semialdehyde + Pyruvate <=> 2,4-Dihydroxyhept-2-enedioate (R01647, EC 4.1.2.52). Catalysed by 4-hydroxy-2-oxoheptanedioate aldolase: MBM_05907, MBM_09240.
* Succinate semialdehyde <=> Succinate. Succinate semialdehyde + NAD+ + H2O <=> Succinate + NADH + H+ (R00713, EC 1.2.1.16). Catalysed by succinate-semialdehyde dehydrogenase / glutarate-semialdehyde dehydrogenase: MBM_09473.
* Succinate semialdehyde <=> Succinate. Succinate semialdehyde + NADP+ + H2O <=> Succinate + NADPH + H+ (R00714, EC 1.2.1.16, 1.2.1.79). Catalysed by succinate-semialdehyde dehydrogenase / glutarate-semialdehyde dehydrogenase: MBM_09473.
* (S)-3-Hydroxybutanoyl-CoA <=> Acetoacetyl-CoA. (S)-3-Hydroxybutanoyl-CoA + NADP+ <=> Acetoacetyl-CoA + NADPH + H+ (R01976, EC 1.1.1.157). Catalysed by 3-hydroxybutyryl-CoA dehydrogenase: MBM_08283.
* 4-Methylcatechol <=> 3-Methyl-cis,cis-hexadienedioate. 4-Methylcatechol + Oxygen <=> 3-Methyl-cis,cis-hexadienedioate (R05299, EC 1.13.11.1). Catalysed by catechol 1,2-dioxygenase: MBM_02925, MBM_05397.
* L-Glutamate <=> L-Glutamine. 2 L-Glutamate + NAD+ <=> L-Glutamine + 2-Oxoglutarate + NADH + H+ (R00093, EC 1.4.1.14). Catalysed by glutamate synthase (NADH): MBM_04374.
* L-Glutamate <=> 2-Oxoglutarate. L-Glutamate + NAD+ + H2O <=> 2-Oxoglutarate + Ammonia + NADH + H+ (R00243, EC 1.4.1.2). Catalysed by glutamate dehydrogenase: MBM_07111.
* 2-Oxoglutarate <=> Succinyl-CoA. 2-Oxoglutarate + CoA + NAD+ <=> Succinyl-CoA + CO2 + NADH + H+ (R08549, EC 1.2.1.105). Catalysed by 2-oxoglutarate dehydrogenase E1 component: MBM_04113; dihydrolipoyl dehydrogenase: MBM_06865; 2-oxoglutarate dehydrogenase E2 component (dihydrolipoamide succinyltransferase): MBM_06323.
* L-Glutamate <=> 4-Aminobutanoate. L-Glutamate <=> 4-Aminobutanoate + CO2 (R00261, EC 4.1.1.15). Catalysed by glutamate decarboxylase: MBM_01166, MBM_09392.
* 4-Aminobutanoate <=> Succinate semialdehyde. 4-Aminobutanoate + 2-Oxoglutarate <=> Succinate semialdehyde + L-Glutamate (R01648, EC 2.6.1.19). Catalysed by 4-aminobutyrate aminotransferase: MBM_05409; 4-aminobutyrate aminotransferase / (S)-3-amino-2-methylpropionate transaminase: MBM_00949.
* L-Glutamate <=> L-Glutamyl-tRNA(Glu). tRNA(Glu) + L-Glutamate + ATP <=> L-Glutamyl-tRNA(Glu) + Diphosphate + AMP (R05578, EC 6.1.1.17). Catalysed by glutamyl-tRNA synthetase: MBM_01866, MBM_02106.
* (S)-4-Amino-5-oxopentanoate <=> 5-Aminolevulinate. 5-Aminolevulinate <=> (S)-4-Amino-5-oxopentanoate (R02272, EC 5.4.3.8). Catalysed by glutamate-1-semialdehyde 2,1-aminomutase: MBM_08938.
* 5-Aminolevulinate <=> Porphobilinogen. 2 5-Aminolevulinate <=> Porphobilinogen + 2 H2O (R00036, EC 4.2.1.24). Catalysed by porphobilinogen synthase: MBM_05028.
* Porphobilinogen <=> Hydroxymethylbilane. 4 Porphobilinogen + H2O <=> Hydroxymethylbilane + 4 Ammonia (R00084, EC 2.5.1.61). Catalysed by hydroxymethylbilane synthase: MBM_01825.
* Hydroxymethylbilane <=> Uroporphyrinogen III. Hydroxymethylbilane <=> Uroporphyrinogen III + H2O (R03165, EC 4.2.1.75). Catalysed by uroporphyrinogen-III synthase: MBM_06747.
* Uroporphyrinogen III <=> Precorrin 2. 2 S-Adenosyl-L-methionine + Uroporphyrinogen III <=> 2 S-Adenosyl-L-homocysteine + Precorrin 2 (R03194, EC 2.1.1.107). Catalysed by uroporphyrin-III C-methyltransferase: MBM_09829.
* Precorrin 2 <=> Sirohydrochlorin. Precorrin 2 + NAD+ <=> Sirohydrochlorin + NADH + H+ (R03947, EC 1.3.1.76). Catalysed by precorrin-2 dehydrogenase / sirohydrochlorin ferrochelatase: MBM_00710.
* Isocitrate <=> Glyoxylate. Isocitrate <=> Succinate + Glyoxylate (R00479, EC 4.1.3.1). Catalysed by isocitrate/methylisocitrate lyase: MBM_07271, MBM_07963.
* Isocitrate <=> 2-Oxoglutarate. Isocitrate + NAD+ <=> 2-Oxoglutarate + CO2 + NADH + H+ (R00709, EC 1.1.1.41). Catalysed by isocitrate dehydrogenase (NAD+): MBM_01696, MBM_04850.
* 3-Phospho-D-glycerate <=> 3-Phosphonooxypyruvate. 3-Phospho-D-glycerate + NAD+ <=> 3-Phosphonooxypyruvate + NADH + H+ (R01513, EC 1.1.1.95). Catalysed by D-3-phosphoglycerate dehydrogenase / 2-oxoglutarate reductase: MBM_08183.
* D-Fructose 6-phosphate <=> D-Erythrose 4-phosphate. D-Fructose 6-phosphate + Orthophosphate <=> Acetyl phosphate + D-Erythrose 4-phosphate + H2O (R00761, EC 4.1.2.22). Catalysed by xylulose-5-phosphate/fructose-6-phosphate phosphoketolase: MBM_03959, MBM_05848.
